Transport, Inner Membrane in an organism or community that the file does not name (part 2 of 2)
Subsystem of SRR9274899.asm1 (Gibbons-Lab/2021_microbiome_course_data), a genome-scale metabolic model of an organism or community that the file does not name. It holds 199 reactions and 70 genes.
The model file names no subsystems; reactions are grouped by the subsystem or pathway that their identifiers have in BiGG, VMH, KEGG or MetaCyc, so a group may be only a fragment of its pathway.

110. Phosphatidate transport via ABC system (n-C14:0, periplasm) (PA140abcpp)
   ATP [cytosol] + H2O [cytosol] + 1,2-ditetradecanoyl-sn-glycerol 3-phosphate [cytosol] => ADP [cytosol] + H+ [cytosol] + 1,2-ditetradecanoyl-sn-glycerol 3-phosphate [periplasm] + Phosphate [cytosol]
   Genes: k141_53_109

111. Phosphatidate transport via ABC system (n-C14:1, periplasm) (PA141abcpp)
   ATP [cytosol] + H2O [cytosol] + 1,2-ditetradec-7-enoyl-sn-glycerol 3-phosphate [cytosol] => ADP [cytosol] + H+ [cytosol] + 1,2-ditetradec-7-enoyl-sn-glycerol 3-phosphate [periplasm] + Phosphate [cytosol]
   Genes: k141_53_109

112. Phosphatidate transport via ABC system (n-C16:0, periplasm) (PA160abcpp)
   ATP [cytosol] + H2O [cytosol] + 1,2-dihexadecanoyl-sn-glycerol 3-phosphate [cytosol] => ADP [cytosol] + H+ [cytosol] + 1,2-dihexadecanoyl-sn-glycerol 3-phosphate [periplasm] + Phosphate [cytosol]
   Genes: k141_53_109

113. Phosphatidate transport via ABC system (n-C16:1, periplasm) (PA161abcpp)
   ATP [cytosol] + H2O [cytosol] + 1,2-dihexadec-9-enoyl-sn-glycerol 3-phosphate [cytosol] => ADP [cytosol] + H+ [cytosol] + 1,2-dihexadec-9-enoyl-sn-glycerol 3-phosphate [periplasm] + Phosphate [cytosol]
   Genes: k141_53_109

114. Phosphatidate transport via ABC system (n-C18:0, periplasm) (PA180abcpp)
   ATP [cytosol] + H2O [cytosol] + 1,2-dioctadecanoyl-sn-glycerol 3-phosphate [cytosol] => ADP [cytosol] + H+ [cytosol] + 1,2-dioctadecanoyl-sn-glycerol 3-phosphate [periplasm] + Phosphate [cytosol]
   Genes: k141_53_109

115. Phosphatidate transport via ABC system (n-C18:1, periplasm) (PA181abcpp)
   ATP [cytosol] + H2O [cytosol] + 1,2-dioctadec-11-enoyl-sn-glycerol 3-phosphate [cytosol] => ADP [cytosol] + H+ [cytosol] + 1,2-dioctadec-11-enoyl-sn-glycerol 3-phosphate [periplasm] + Phosphate [cytosol]
   Genes: k141_53_109

116. Phosphatidylethanolamine transport via ABC system (n-C12:0, periplasm) (PE120abcpp)
   ATP [cytosol] + H2O [cytosol] + Phosphatidylethanolamine (didodecanoyl, n-C12:0) [cytosol] => ADP [cytosol] + H+ [cytosol] + Phosphatidylethanolamine (didodecanoyl, n-C12:0) [periplasm] + Phosphate [cytosol]
   Genes: k141_53_109

117. Phosphatidylethanolamine transport via ABC system (n-C14:0, periplasm) (PE140abcpp)
   ATP [cytosol] + H2O [cytosol] + Phosphatidylethanolamine (ditetradecanoyl, n-C14:0) [cytosol] => ADP [cytosol] + H+ [cytosol] + Phosphatidylethanolamine (ditetradecanoyl, n-C14:0) [periplasm] + Phosphate [cytosol]
   Genes: k141_53_109

118. Phosphatidylethanolamine transport via ABC system (n-C14:1, periplasm) (PE141abcpp)
   ATP [cytosol] + H2O [cytosol] + Phosphatidylethanolamine (ditetradec-7-enoyl, n-C14:1) [cytosol] => ADP [cytosol] + H+ [cytosol] + Phosphatidylethanolamine (ditetradec-7-enoyl, n-C14:1) [periplasm] + Phosphate [cytosol]
   Genes: k141_53_109

119. Phosphatidylethanolamine transport via ABC system (n-C16:0, periplasm) (PE160abcpp)
   ATP [cytosol] + H2O [cytosol] + Phosphatidylethanolamine (dihexadecanoyl, n-C16:0) [cytosol] => ADP [cytosol] + H+ [cytosol] + Phosphatidylethanolamine (dihexadecanoyl, n-C16:0) [periplasm] + Phosphate [cytosol]
   Genes: k141_53_109

120. Phosphatidylethanolamine transport via ABC system (n-C16:1, periplasm) (PE161abcpp)
   ATP [cytosol] + H2O [cytosol] + Phosphatidylethanolamine (dihexadec-9enoyl, n-C16:1) [cytosol] => ADP [cytosol] + H+ [cytosol] + Phosphatidylethanolamine (dihexadec-9enoyl, n-C16:1) [periplasm] + Phosphate [cytosol]
   Genes: k141_53_109

121. Phosphatidylethanolamine transport via ABC system (n-C18:0, periplasm) (PE180abcpp)
   ATP [cytosol] + H2O [cytosol] + Phosphatidylethanolamine (dioctadecanoyl, n-C18:0) [cytosol] => ADP [cytosol] + H+ [cytosol] + Phosphatidylethanolamine (dioctadecanoyl, n-C18:0) [periplasm] + Phosphate [cytosol]
   Genes: k141_53_109

122. Phosphatidylethanolamine transport via ABC system (n-C18:1, periplasm) (PE181abcpp)
   ATP [cytosol] + H2O [cytosol] + Phosphatidylethanolamine (dioctadec-11-enoyl, n-C18:1) [cytosol] => ADP [cytosol] + H+ [cytosol] + Phosphatidylethanolamine (dioctadec-11-enoyl, n-C18:1) [periplasm] + Phosphate [cytosol]
   Genes: k141_53_109

123. Phosphatidylglycerol transport via ABC system (n-C12:0, periplasm) (PG120abcpp)
   ATP [cytosol] + H2O [cytosol] + Phosphatidylglycerol (didodecanoyl, n-C12:0) [cytosol] => ADP [cytosol] + H+ [cytosol] + Phosphatidylglycerol (didodecanoyl, n-C12:0) [periplasm] + Phosphate [cytosol]
   Genes: k141_53_109

124. Phosphatidylglycerol transport via ABC system (n-C14:0, periplasm) (PG140abcpp)
   ATP [cytosol] + H2O [cytosol] + Phosphatidylglycerol (ditetradecanoyl, n-C14:0) [cytosol] => ADP [cytosol] + H+ [cytosol] + Phosphatidylglycerol (ditetradecanoyl, n-C14:0) [periplasm] + Phosphate [cytosol]
   Genes: k141_53_109

125. Phosphatidylglycerol transport via ABC system (n-C14:1, periplasm) (PG141abcpp)
   ATP [cytosol] + H2O [cytosol] + Phosphatidylglycerol (ditetradec-7-enoyl, n-C14:1) [cytosol] => ADP [cytosol] + H+ [cytosol] + Phosphatidylglycerol (ditetradec-7-enoyl, n-C14:1) [periplasm] + Phosphate [cytosol]
   Genes: k141_53_109

126. Phosphatidylglycerol transport via ABC system (n-C16:0, periplasm) (PG160abcpp)
   ATP [cytosol] + H2O [cytosol] + Phosphatidylglycerol (dihexadecanoyl, n-C16:0) [cytosol] => ADP [cytosol] + H+ [cytosol] + Phosphatidylglycerol (dihexadecanoyl, n-C16:0) [periplasm] + Phosphate [cytosol]
   Genes: k141_53_109

127. Phosphatidylglycerol transport via ABC system (n-C16:1, periplasm) (PG161abcpp)
   ATP [cytosol] + H2O [cytosol] + Phosphatidylglycerol (dihexadec-9-enoyl, n-C16:1) [cytosol] => ADP [cytosol] + H+ [cytosol] + Phosphatidylglycerol (dihexadec-9-enoyl, n-C16:1) [periplasm] + Phosphate [cytosol]
   Genes: k141_53_109

128. Phosphatidylglycerol transport via ABC system (n-C18:0, periplasm) (PG180abcpp)
   ATP [cytosol] + H2O [cytosol] + Phosphatidylglycerol (dioctadecanoyl, n-C18:0) [cytosol] => ADP [cytosol] + H+ [cytosol] + Phosphatidylglycerol (dioctadecanoyl, n-C18:0) [periplasm] + Phosphate [cytosol]
   Genes: k141_53_109

129. Phosphatidylglycerol transport via ABC system (n-C18:1, periplasm) (PG181abcpp)
   ATP [cytosol] + H2O [cytosol] + Phosphatidylglycerol (dioctadec-11-enoyl, n-C18:1) [cytosol] => ADP [cytosol] + H+ [cytosol] + Phosphatidylglycerol (dioctadec-11-enoyl, n-C18:1) [periplasm] + Phosphate [cytosol]
   Genes: k141_53_109

130. Phosphatidylglycerophosphate transport via ABC system (n-C12:0, periplasm) (PGP120abcpp)
   ATP [cytosol] + H2O [cytosol] + Phosphatidylglycerophosphate (didodecanoyl, n-C12:0) [cytosol] => ADP [cytosol] + H+ [cytosol] + Phosphatidylglycerophosphate (didodecanoyl, n-C12:0) [periplasm] + Phosphate [cytosol]
   Genes: k141_53_109

131. Phosphatidylglycerophosphate transport via ABC system (n-C14:0, periplasm) (PGP140abcpp)
   ATP [cytosol] + H2O [cytosol] + Phosphatidylglycerophosphate (ditetradecanoyl, n-C14:0) [cytosol] => ADP [cytosol] + H+ [cytosol] + Phosphatidylglycerophosphate (ditetradecanoyl, n-C14:0) [periplasm] + Phosphate [cytosol]
   Genes: k141_53_109

132. Phosphatidylglycerophosphate transport via ABC system (n-C14:1, periplasm) (PGP141abcpp)
   ATP [cytosol] + H2O [cytosol] + Phosphatidylglycerophosphate (ditetradec-7-enoyl, n-C14:1) [cytosol] => ADP [cytosol] + H+ [cytosol] + Phosphatidylglycerophosphate (ditetradec-7-enoyl, n-C14:1) [periplasm] + Phosphate [cytosol]
   Genes: k141_53_109

133. Phosphatidylglycerophosphate transport via ABC system (n-C16:0, periplasm) (PGP160abcpp)
   ATP [cytosol] + H2O [cytosol] + Phosphatidylglycerophosphate (dihexadecanoyl, n-C16:0) [cytosol] => ADP [cytosol] + H+ [cytosol] + Phosphatidylglycerophosphate (dihexadecanoyl, n-C16:0) [periplasm] + Phosphate [cytosol]
   Genes: k141_53_109

134. Phosphatidylglycerophosphate transport via ABC system (n-C16:1, periplasm) (PGP161abcpp)
   ATP [cytosol] + H2O [cytosol] + Phosphatidylglycerophosphate (dihexadec-9-enoyl, n-C16:1) [cytosol] => ADP [cytosol] + H+ [cytosol] + Phosphatidylglycerophosphate (dihexadec-9-enoyl, n-C16:1) [periplasm] + Phosphate [cytosol]
   Genes: k141_53_109

135. Phosphatidylglycerophosphate transport via ABC system (n-C18:0, periplasm) (PGP180abcpp)
   ATP [cytosol] + H2O [cytosol] + Phosphatidylglycerophosphate (dioctadecanoyl, n-C18:0) [cytosol] => ADP [cytosol] + H+ [cytosol] + Phosphatidylglycerophosphate (dioctadecanoyl, n-C18:0) [periplasm] + Phosphate [cytosol]
   Genes: k141_53_109

136. Phosphatidylglycerophosphate transport via ABC system (n-C18:1, periplasm) (PGP181abcpp)
   ATP [cytosol] + H2O [cytosol] + Phosphatidylglycerophosphate (dioctadec-11-enoyl, n-C18:1) [cytosol] => ADP [cytosol] + H+ [cytosol] + Phosphatidylglycerophosphate (dioctadec-11-enoyl, n-C18:1) [periplasm] + Phosphate [cytosol]
   Genes: k141_53_109

137. Phosphate transport in via three Na+ symporter (periplasm) (PIt7ipp)
   3 Sodium [periplasm] + Phosphate [periplasm] => 3 Sodium [cytosol] + Phosphate [cytosol]
   Genes: k141_32_280

138. Inorganic diphosphatase (one proton translocation) (periplasm) (PPA_1pp), EC 3.6.1.1
   H2O [cytosol] + Diphosphate [cytosol] => H+ [periplasm] + 2 Phosphate [cytosol]
   Genes: k141_53_144

139. L-Prolinylglycine (Pro-Gly) transport via ABC system (periplasm) (PROGLYabcpp)
   ATP [cytosol] + H2O [cytosol] + L-Prolinylglycine [periplasm] => ADP [cytosol] + H+ [cytosol] + Phosphate [cytosol] + L-Prolinylglycine [cytosol]

140. L-proline transport via ABC system (periplasm) (PROabcpp)
   ATP [cytosol] + H2O [cytosol] + L-Proline [periplasm] => ADP [cytosol] + H+ [cytosol] + Phosphate [cytosol] + L-Proline [cytosol]
   Genes: k141_32_68 or k141_91_152

141. Putrescine transport via ABC system (periplasm) (PTRCabcpp), EC 3.6.3.31
   ATP [cytosol] + H2O [cytosol] + Putrescine [periplasm] => ADP [cytosol] + H+ [cytosol] + Phosphate [cytosol] + Putrescine [cytosol]
   Genes: k141_65_174 or (k141_65_174 and k141_65_176) or (k141_65_176 and k141_65_177) or (k141_53_139 and k141_65_175 and k141_65_176) or (k141_65_174 and k141_65_175 and k141_65_176) or (k141_65_174 and k141_65_176 and k141_65_177) or (k141_53_139 and k141_65_175 and k141_65_176 and k141_65_177) or (k141_65_174 and k141_65_175 and k141_65_176 and k141_65_177)

142. Putrescine transport in via proton symport (PTRCt2pp)
   H+ [periplasm] + Putrescine [periplasm] => H+ [cytosol] + Putrescine [cytosol]
   Genes: k141_31_65

143. P methyltoluene passive diffusion (P_XYLtpp)
   P-methyltoluene [periplasm] => P-methyltoluene [cytosol]

144. R 3 Hydroxy acid transport diffusion C50   periplasm (RHA50tpp)
   3 Hydroxypentanoic acid [periplasm] <=> 3 Hydroxypentanoic acid [cytosol]

145. R 3 Hydroxy acid transport diffusion C70   periplasm (RHA70tpp)
   3 hydroxyheptanoic acid [periplasm] <=> 3 hydroxyheptanoic acid [cytosol]

146. R 3 Hydroxyphenyl acid transport diffusion C50   periplasm (RHAP50tpp)
   3 Hydroxy 5 phenylpentanoic acic [periplasm] <=> 3 Hydroxy 5 phenylpentanoic acic [cytosol]

147. R 3 Hydroxyphenyl acid transport diffusion C60   periplasm (RHAP60tpp)
   3 Hydroxy 6 phenylhexanoic acid [periplasm] <=> 3 Hydroxy 6 phenylhexanoic acid [cytosol]

148. R 3 Hydroxyphenyl acid transport diffusion C70   periplasm (RHAP70tpp)
   3 Hydroxy 7 phenylheptanoic acid [periplasm] <=> 3 Hydroxy 7 phenylheptanoic acid [cytosol]

149. R 3 Hydroxyphenyl acid transport diffusion C80   periplasm (RHAP80tpp)
   3 Hydroxy 8 phenyloctanoic acid [periplasm] <=> 3 Hydroxy 8 phenyloctanoic acid [cytosol]

150. D-ribose transport via ABC system (periplasm) (RIBabcpp), EC 3.6.3.17
   ATP [cytosol] + H2O [cytosol] + D-Ribose [periplasm] => ADP [cytosol] + H+ [cytosol] + Phosphate [cytosol] + D-Ribose [cytosol]
   Genes: k141_53_139 or k141_65_151 or k141_72_129

151. Salmochelin S4 transport via ABC system periplasm (SALCHS4abcpp)
   ATP [cytosol] + H2O [cytosol] + Salmochelin-S4 [cytosol] => ADP [cytosol] + H+ [cytosol] + Phosphate [cytosol] + Salmochelin-S4 [periplasm]
   Genes: k141_53_109

152. Salmochelin SX facilitated transport periplasm (SALCHSXtpp)
   Salmochelin-SX [periplasm] <=> Salmochelin-SX [cytosol]

153. Sulfite transport via ABC system (periplasm) (SO3abcpp)
   ATP [cytosol] + H2O [cytosol] + Sulfite [periplasm] => ADP [cytosol] + H+ [cytosol] + Phosphate [cytosol] + Sulfite [cytosol]
   Genes: k141_91_154

154. Sulfate transport via sodium symport (SO4t4pp_1)
   Sodium [periplasm] + Sulfate [periplasm] => Sodium [cytosol] + Sulfate [cytosol]
   Genes: k141_96_177

155. Spermidine transport via ABC system (periplasm) (SPMDabcpp), EC 3.6.3.31
   ATP [cytosol] + H2O [cytosol] + Spermidine [periplasm] => ADP [cytosol] + H+ [cytosol] + Phosphate [cytosol] + Spermidine [cytosol]
   Genes: k141_65_174 or (k141_65_174 and k141_65_176) or (k141_65_174 and k141_65_175 and k141_65_176)

156. Sucrose transport via PEP:Pyr  (periplasm) (SUCptspp)
   Phosphoenolpyruvate [cytosol] + Sucrose [periplasm] => Pyruvate [cytosol] + Sucrose 6-phosphate [cytosol]
   Genes: k141_65_69

157. D-tartrate transport via proton symport (3 H) (periplasm) (TARTt2_3pp)
   3 H+ [periplasm] + D-tartrate [periplasm] => 3 H+ [cytosol] + D-tartrate [cytosol]
   Genes: k141_10_104

158. Thymidine transport in via proton symport (periplasm) (THMDt2pp)
   H+ [periplasm] + Thymidine [periplasm] => H+ [cytosol] + Thymidine [cytosol]
   Genes: k141_96_185

159. L-threonine transport via ABC system (periplasm) (THRabcpp)
   ATP [cytosol] + H2O [cytosol] + L-Threonine [periplasm] => ADP [cytosol] + H+ [cytosol] + Phosphate [cytosol] + L-Threonine [cytosol]
   Genes: k141_91_152 or (k141_72_129 and k141_91_152) or (k141_91_152 and k141_96_181)

160. Trinitrotoluene transport via diffusion  periplasm to cytosol  irreversible (TNTtpp)
   2 4 6 Trinitrotoluene [periplasm] => 2 4 6 Trinitrotoluene [cytosol]

161. Toluene transport via diffusion (TOLtpp)
   Toluene [periplasm] => Toluene [cytosol]

162. Trehalose transport via PEP:Pyr PTS (periplasm) (TREptspp), EC 2.7.1.69
   Phosphoenolpyruvate [cytosol] + Trehalose [periplasm] => Pyruvate [cytosol] + Alpha,alpha'-Trehalose 6-phosphate [cytosol]
   Genes: k141_65_69

163. Tetracycline transport (TTRCYCt2pp)
   H+ [periplasm] + Tetracycline [periplasm] => H+ [cytosol] + Tetracycline [cytosol]

164. Urea transport via facilitate diffusion (periplasm) (UREAtpp)
   Urea [periplasm] <=> Urea [cytosol]
   Genes: k141_53_36

165. Uridine transport in via proton symport (periplasm) (URIt2pp)
   H+ [periplasm] + Uridine [periplasm] => H+ [cytosol] + Uridine [cytosol]
   Genes: k141_96_185

166. L-valine transport via ABC system (periplasm) (VALabcpp)
   ATP [cytosol] + H2O [cytosol] + L-Valine [periplasm] => ADP [cytosol] + H+ [cytosol] + Phosphate [cytosol] + L-Valine [cytosol]
   Genes: k141_32_68 or k141_52_110 or k141_91_152 or (k141_34_22 and k141_91_152) or (k141_72_129 and k141_91_152) or (k141_91_152 and k141_96_181)

167. Xanthosine transport via proton symport (periplasm) (XTSNt2rpp)
   H+ [periplasm] + Xanthosine [periplasm] => H+ [cytosol] + Xanthosine [cytosol]
   Genes: k141_96_185

168. D-xylose transport via ABC system (periplasm) (XYLabcpp)
   ATP [cytosol] + H2O [cytosol] + D-Xylose [periplasm] => ADP [cytosol] + H+ [cytosol] + Phosphate [cytosol] + D-Xylose [cytosol]
   Genes: k141_69_105 or (k141_52_110 and k141_69_105)

169. D-xylose transport in via proton symport (periplasm) (XYLt2pp)
   H+ [periplasm] + D-Xylose [periplasm] => H+ [cytosol] + D-Xylose [cytosol]
   Genes: k141_32_31 or k141_40_44 or k141_83_28

170. 4-hydroxybenzoate transport out via antiporter (4HBZt3pp)
   4-Hydroxybenzoate [cytosol] + H+ [periplasm] => 4-Hydroxybenzoate [periplasm] + H+ [cytosol]
   Genes: k141_80_89

171. UHBZ1t LPAREN pp RPAREN (UHBZ1t_pp)
   4-Hydroxybenzoate [periplasm] + H+ [periplasm] => 4-Hydroxybenzoate [cytosol] + H+ [cytosol]

172. Autoinducer-2 ABC transporter (AI2abcpp)
   ATP [cytosol] + H2O [cytosol] + (2R,4S)-2-methyl-2,3,3,4-tetrahydroxytetrahydrofuran [periplasm] => ADP [cytosol] + H+ [cytosol] + (2R,4S)-2-methyl-2,3,3,4-tetrahydroxytetrahydrofuran [cytosol] + Phosphate [cytosol]
   Genes: k141_72_129

173. Quorum signal AI-2 exporter (AI2tpp)
   (2R,4S)-2-methyl-2,3,3,4-tetrahydroxytetrahydrofuran [cytosol] => (2R,4S)-2-methyl-2,3,3,4-tetrahydroxytetrahydrofuran [periplasm]

174. Arsenate reversible transport via symport (periplasm) (ASO4rt2rpp)
   Arsenate [periplasm] + H+ [periplasm] => Arsenate [cytosol] + H+ [cytosol]
   Genes: k141_65_206

175. Arsenate transporter via sodium antiport (periplasm) (ASO4t4pp)
   Arsenate [cytosol] + Sodium [periplasm] => Arsenate [periplasm] + Sodium [cytosol]

176. Cadmium (Cd+2) transport out via proton antiport (periplasm) (CD2t4pp)
   Cadmium [cytosol] + H+ [periplasm] + Potassium [periplasm] => Cadmium [periplasm] + H+ [cytosol] + Potassium [cytosol]
   Genes: k141_96_108 or (k141_80_81 and k141_96_108)

177. Ammonium transport out via K+ antiport (periplasm) (NH4t4pp)
   Potassium [cytosol] + Ammonium [periplasm] => Potassium [periplasm] + Ammonium [cytosol]
   Genes: k141_104_72

178. Cobalt transport out via proton antiporter (periplasm) (COBALTt4pp)
   Co2+ [cytosol] + H+ [periplasm] + Potassium [periplasm] => Co2+ [periplasm] + H+ [cytosol] + Potassium [cytosol]
   Genes: k141_96_108 or (k141_80_81 and k141_96_108)

179. Iron(II) transport out via antiport (periplasm) (FE2t4pp)
   Fe2+ [cytosol] + H+ [periplasm] + Potassium [periplasm] => Fe2+ [periplasm] + H+ [cytosol] + Potassium [cytosol]
   Genes: k141_96_108 or (k141_80_81 and k141_96_108)

180. Iron (II) transport via ABC system (GTP) (periplasm) (FE2Gabcpp)
   Fe2+ [periplasm] + GTP [cytosol] + H2O [cytosol] => Fe2+ [cytosol] + GDP [cytosol] + H+ [cytosol] + Phosphate [cytosol]
   Genes: k141_99_94

181. H+/K+ gastric/non-gastric P-ATPase and ABC ATPase (periplasm) (HKtpp), EC 3.6.3.10, 3.6.3.12
   ATP [cytosol] + H2O [cytosol] + Potassium [periplasm] => ADP [cytosol] + H+ [periplasm] + Potassium [cytosol] + Phosphate [cytosol]
   Genes: k141_32_23 and k141_32_24 and k141_32_25

182. Nickel transport out via antiport (periplasm) (NI2t4pp)
   H+ [periplasm] + Potassium [periplasm] + Nickel [cytosol] => H+ [cytosol] + Potassium [cytosol] + Nickel [periplasm]
   Genes: k141_96_108 or (k141_80_81 and k141_96_108)

183. Zinc transport out via antiport (periplasm) (ZN2t4pp)
   H+ [periplasm] + Potassium [periplasm] + Zinc [cytosol] => H+ [cytosol] + Potassium [cytosol] + Zinc [periplasm]
   Genes: k141_96_108 or (k141_80_81 and k141_96_108)

184. Chromate transport via ABC system (periplasm) (CRO4abcpp)
   ATP [cytosol] + Chromate [periplasm] + H2O [cytosol] => ADP [cytosol] + Chromate [cytosol] + H+ [cytosol] + Phosphate [cytosol]
   Genes: k141_91_154

185. Chromate transport out via proton antiport (cytoplasm to periplasm) (CRO4t3pp)
   Chromate [cytosol] + H+ [periplasm] => Chromate [periplasm] + H+ [cytosol]
   Genes: k141_100_36 or (k141_100_36 and k141_102_224)

186. L-cysteine export via ABC system (cytoplasm to periplasm) (CYSabc2pp), EC 3.6.3.21
   ATP [cytosol] + L-Cysteine [cytosol] + H2O [cytosol] => ADP [cytosol] + L-Cysteine [periplasm] + H+ [cytosol] + Phosphate [cytosol]
   Genes: k141_10_90 or (k141_10_108 and k141_10_90) or (k141_10_90 and k141_53_109)

187. L-cysteine uptake via ABC system (periplasm) (CYSabcpp), EC 3.6.3.21
   ATP [cytosol] + L-Cysteine [periplasm] + H2O [cytosol] => ADP [cytosol] + L-Cysteine [cytosol] + H+ [cytosol] + Phosphate [cytosol]
   Genes: k141_91_154

188. Glycine transport in via sodium symport (periplasm) (GLYt4pp)
   Glycine [periplasm] + Sodium [periplasm] => Glycine [cytosol] + Sodium [cytosol]
   Genes: k141_52_77

189. Glycine transport via facillitated diffusion (GLYtpp)
   Glycine [cytosol] <=> Glycine [periplasm]
   Genes: k141_53_36

190. Guanosine transport in via proton symport (periplasm) (GSNt2pp)
   Guanosine [periplasm] + H+ [periplasm] => Guanosine [cytosol] + H+ [cytosol]
   Genes: k141_96_185

191. Guanosine transport out via proton antiport (periplasm) (GSNt3pp)
   Guanosine [cytosol] + H+ [periplasm] => Guanosine [periplasm] + H+ [cytosol]
   Genes: k141_52_36

192. Inosine transport in via proton symport (periplasm) (INSt2pp)
   H+ [periplasm] + Inosine [periplasm] => H+ [cytosol] + Inosine [cytosol]
   Genes: k141_96_185

193. Inosine transport out via proton antiport (perisplasm) (INSt3pp)
   H+ [periplasm] + Inosine [cytosol] => H+ [cytosol] + Inosine [periplasm]
   Genes: k141_52_36

194. L-lysine transport via ABC system (periplasm) (LYSabcpp), EC 3.6.3.21
   ATP [cytosol] + H2O [cytosol] + L-Lysine [periplasm] => ADP [cytosol] + H+ [cytosol] + L-Lysine [cytosol] + Phosphate [cytosol]
   Genes: k141_32_68 or k141_53_139 or k141_72_47 or k141_99_39

195. L-lysine transport out via proton antiport (cytoplasm to periplasm) (LYSt3pp)
   H+ [periplasm] + L-Lysine [cytosol] => H+ [cytosol] + L-Lysine [periplasm]
   Genes: k141_32_258

196. Manganese transport in via permease (no H+) (MN2tipp)
   Manganese [cytosol] => Manganese [periplasm]
   Genes: k141_52_10

197. Manganese (Mn+2) transport in via proton symport (periplasm) (MNt2pp)
   H+ [periplasm] + Manganese [periplasm] => H+ [cytosol] + Manganese [cytosol]
   Genes: k141_15_149 or k141_65_108

198. Protoheme transport via ABC system  periplasm to cytosol (PHEME2abcpp)
   ATP [cytosol] + H2O [cytosol] + Protoheme [periplasm] => ADP [cytosol] + H+ [cytosol] + Protoheme [cytosol] + Phosphate [cytosol]
   Genes: k141_14_5 and k141_65_171

199. Protoheme transport via ABC system (periplasm) (PHEMEabcpp), EC 3.6.3.41
   ATP [cytosol] + H2O [cytosol] + Protoheme [cytosol] => ADP [cytosol] + H+ [cytosol] + Protoheme [periplasm] + Phosphate [cytosol]
   Genes: k141_41_60 or k141_52_110